Selenocompound metabolism in Nitrosomonas sp. (strain Is79A3)
Subsystem of Path2Models BMID000000140629, a genome-scale metabolic model of Nitrosomonas sp. (strain Is79A3). It holds 10 reactions and 15 genes.
The model assigns no subsystems; reactions are grouped by the KEGG pathway of their KEGG reaction, so a group may be only a fragment of its pathway. Arrows are two-way because the pipeline did not curate directions.

- 2 H(+) + 3 H2O + 3 NADP(+) + hydrogen selenide <=> 5 H(+) + selenous acid + 3 NADPH in the intracellular. Hydrogen selenide:NADP+ oxidoreductase (EC 1.8.1.2, 1.8.1.9), encoded by Nit79A3_3340. KEGG R03596.
- H(+) + selenous acid + 4 glutathione <=> glutathione disulfide(2-) + 3 H2O + selenodiglutathione(2-) in the intracellular. R09367, no gene assigned. KEGG R09367.
- H2O + ATP + hydrogen selenide <=> H(+) + selenophosphate + AMP + phosphate in the intracellular. ATP:selenide, water phosphotransferase (EC 2.7.9.3), encoded by Nit79A3_0514. KEGG R03595.
- H(+) + L-alanine zwitterion + an oxidized electron acceptor + hydrogen selenide <=> AH2 + L-selenocysteine zwitterion in the intracellular. L-selenocysteine selenide-lyase (L-alanine-forming) (EC 4.4.1.16), encoded by Nit79A3_2021 or MetaCyc_GH7H_2052_MONOMER. KEGG R03599.
- 2 H(+) + selenic acid + ATP <=> 2 H(+) + diphosphate(3-) + adenosine 5'-phosphoselenate in the intracellular. ATP:selenate adenylyltransferase (EC 2.7.7.4), encoded by Nit79A3_1777 or Nit79A3_1778 or Nit79A3_3385 or MetaCyc_GH7H_1802_MONOMER or MetaCyc_GH7H_3420_MONOMER or MetaCyc_GH7H_3421_MONOMER. KEGG R04929.
- diphosphate(3-) + AMP + Sem-tRNA(Met) <=> L-selenomethionine + ATP + tRNA(Met) in the intracellular. Selenomethionine:tRNAMet ligase (AMP-forming) (EC 6.1.1.10), encoded by Nit79A3_1785. KEGG R04773.
- 5 H(+) + L-selenomethionine + tetrahydropteroyltri-L-glutamate(4-) <=> 5 H(+) + selenohomocysteine + 5-methyltetrahydropteroyltri-L-glutamate(4-) in the intracellular. 5-methyltetrahydropteroyltri-L-glutamate:L-selenohomocysteine Se-methyltransferase (EC 2.1.1.13, 2.1.1.14), encoded by Nit79A3_1938 or Nit79A3_2732 or MetaCyc_GH7H_1966_MONOMER. KEGG R09365.
- 2 H(+) + NH4(+) + pyruvate + selenohomocysteine <=> 2 H(+) + L-selenocystathionine + H2O in the intracellular. Selenocystathionine L-homocysteine-lyase (deaminating) (EC 4.4.1.8), encoded by Nit79A3_2344. KEGG R04941.
- H2O + Se-methyl-L-selenocysteine zwitterion <=> NH4(+) + pyruvate + methylselenol in the intracellular. Se-methyl-L-selenocysteine methaneselenol-lyase (deaminating; pyruvate-forming) (EC 4.4.1.16), encoded by Nit79A3_2021. KEGG R09366.
- 2 H2O + 2 NADP(+) + methylselenol <=> 2 H(+) + Methylselenic acid + 2 NADPH in the intracellular. methaneselenol:NADP+ oxidoreductase (EC 1.8.1.9), encoded by Nit79A3_3340. KEGG R09372.

Genes: Nit79A3_3340, Nit79A3_0514, Nit79A3_1785, Nit79A3_2021, MetaCyc_GH7H_2052_MONOMER, Nit79A3_1777, Nit79A3_1778, Nit79A3_3385, MetaCyc_GH7H_1802_MONOMER, MetaCyc_GH7H_3420_MONOMER, MetaCyc_GH7H_3421_MONOMER, Nit79A3_2344, Nit79A3_1938, Nit79A3_2732, MetaCyc_GH7H_1966_MONOMER